S27_minglc_871_04-11-2021 (andreas-wagner-uzh/community-assembly-2022): Galactose metabolism
Organism: an organism or community that the file does not name
3 reactions.
The model file names no subsystems; reactions are grouped by the subsystem or pathway that their identifiers have in BiGG, VMH, KEGG or MetaCyc, so a group may be only a fragment of its pathway.

- H2O + sucr → D-Glucose + fru in the cytosol. alpha-D-Glucoside glucohydrolase, no gene assigned.
- H2O + LACT → gal + ALPHA-D-GLUCOSE in the cytosol. Lactose galactohydrolase, no gene assigned.
- H2O + D-Galactono-1,4-lactone ⇌ galctn-D in the cytosol. D-Galactono-1,4-lactone hydroxyacylhydrolase, no gene assigned.